One subsystem of Geobacillus kaustophilus HTA426 SEED model (ModelSEED/ProjectNotebooks), a genome-scale metabolic model of Geobacillus kaustophilus HTA426: 4 reactions and 4 genes.

1. N-Formimino-L-glutamate formiminohydrolase, EC 3.5.3.8
   L-Glutamate + Formamide -> H2O + N-Formimino-L-glutamate  (cytosol)
   Genes: peg.214

2. 4-imidazolone-5-propanoate amidohydrolase, EC 3.5.2.7
   H2O + 4-Imidazolone-5-propanoate -> N-Formimino-L-glutamate  (cytosol)
   Genes: peg.217

3. 4,5-Dihydro-4-oxo-5-imidazolepropanoate hydro-lyase, EC 4.2.1.49
   4-Imidazolone-5-propanoate <-> H2O + Urocanate  (cytosol)
   Genes: peg.216

4. L-Histidine ammonia-lyase, EC 4.3.1.3
   L-Histidine -> NH3 + Urocanate  (cytosol)
   Genes: peg.1876

Subsystem: Histidine Degradation